. (ModelSEED/MicrobiomeNotebooks): Sulfur metabolism
Organism: Lachnospira eligens ATCC 27750
3 reactions and 4 genes.
The model file names no subsystems; reactions are grouped by the subsystem or pathway that their identifiers have in BiGG, VMH, KEGG or MetaCyc, so a group may be only a fragment of its pathway.

reaction | equation | compartment | EC | gene rule | PMID
rxn11934_c0: AMP,sulfite:acceptor oxidoreductase (adenosine-5'-phosphosulfate-forming) | APS + FADH2 => FAD + AMP + 2 H+ + Sulfite | cytosol | 1.8.99.2 | (OIBLLI_08145 and OIBLLI_08150) or OIBLLI_08150 | -
rxn14057_c0: Hydrogen-sulfide:ferredoxin oxidoreductase | 6 H+ + Sulfite + 6 Reducedferredoxin => 3 H2O + H2S + 6 Oxidizedferredoxin | cytosol | 1.8.7.1 | - | -
rxn05239_c0: adenosine 3',5'-bisphosphate,sulfite:oxidized-thioredoxin oxidoreductase (3'-phosphoadenosine-5'-phosphosulfate -forming) | 3-phosphoadenylylsulfate + trdrd => Adenosine 3-5-bisphosphate + H+ + Sulfite + trdox | cytosol | 1.8.4.8 | OIBLLI_04190 or OIBLLI_10950 | -

Genes: OIBLLI_08145, OIBLLI_08150, OIBLLI_04190, OIBLLI_10950